One subsystem of Enterobacter-Hormaechei (paromita98/RECONSTRUCTION-OF-GENOME-SCALE-METABOLIC-MODEL), a genome-scale metabolic model of Enterobacter hormaechei: 3 reactions and 1 gene.

1. lactoyl-CoA:propanoate CoA-transferase, EC 2.8.3.1
   Propionate + Lactoyl-CoA <=> H+ + L-Lactate + Propionyl-CoA  (cytosol)
   Genes: NZ_CP035385_1_4389706_4388141
   KEGG R01449; MetaNetX MNXR106999

2. Acetyl-CoA:propanoate CoA-transferase, EC 2.8.3.1
   Acetyl-CoA + Propionate <=> Acetate + Propionyl-CoA  (cytosol)
   Genes: NZ_CP035385_1_4389706_4388141
   KEGG R00928; MetaNetX MNXR106755

3. rxn03798, EC 2.8.3.1
   Acetate + Lactoyl-CoA <=> H+ + L-Lactate + Acetyl-CoA  (cytosol)
   Genes: NZ_CP035385_1_4389706_4388141
   KEGG R05508; MetaNetX MNXR109644

Subsystem: pyruvate fermentation to propanoate II (acrylate pathway)